Model Exported from COBRA Toolbox (emilpaulitz/PCM): MetaCyc:inosine-5'-phosphate biosynthesis II
Organism: an organism or community that the file does not name
5 reactions and 2 genes.

reaction | equation | compartment | EC | gene rule | PMID
IMP 1,2-hydrolase (decyclizing) | H2O, water + Inosine 5-Monophosphate <=> 5-Formamidoimidazole-4-carboxamide ribotide | chloroplast | 3.5.4.10 | lcl_SMMG02000007.1_prot_KAA3466470.1_1708 | -
1-(5-phospho-D-ribosyl)-5-amino-4-imidazolecarboxylate carboxy-lyase | H+, proton + 5-amino-1-(5-phosphonato-D-ribosyl)imidazolium-4-carboxylate <=> CO2, carbon dioxide + 5-Aminoimidazole ribonucleotide | chloroplast | 4.1.1.21 | EPI10_009977 | -
PIMCAR carboxy-lyase | CO2, carbon dioxide + 5-Aminoimidazole ribonucleotide => H+, proton + 5-amino-1-(5-phosphonato-D-ribosyl)imidazolium-4-carboxylate | chloroplast | 4.1.1.21 | EPI10_009977 | -
SAICAR synthetase | Adenosine 5-triphosphate + Aspartate + 5-amino-1-(5-phosphonato-D-ribosyl)imidazolium-4-carboxylate => Adenosine 5-diphosphate + Orthophosphate + 2 H+, proton + (2S)-2-[5-amino-1-(5-O-phosphonato-beta-D-ribosyl)imidazole-4-carboxamido]succinate | chloroplast | 6.3.2.6 | - | -
1-(5'-phosphoribosyl)-5-amino-4-(N-succinocarboxamide)-imidazole AMP-lyase | (2S)-2-[5-amino-1-(5-O-phosphonato-beta-D-ribosyl)imidazole-4-carboxamido]succinate => Fumarate + 5-amino-1-(5-phospho-D-ribosyl)imidazole-4-carboxamide | chloroplast | 4.3.2.2 | - | -

Genes: lcl_SMMG02000007.1_prot_KAA3466470.1_1708, EPI10_009977